AOryzifermentans (Anna-cell/mimeco): 4-sulfocatechol degradation
Organism: an organism or community that the file does not name
3 reactions and 5 genes.

reaction | equation | compartment | EC | gene rule | PMID
3-oxoadipate:NAD+ oxidoreductase | H+ + NADH + Maleylacetate => NAD + 3-Oxoadipate | cytosol | 1.3.1.32 | WP_006116615.1 or WP_063353568.1 or WP_089179393.1 or WP_089179402.1 or WP_089179531.1 | -
3-oxoadipate:NADP+ oxidoreductase | H+ + NADPH + Maleylacetate => NADP + 3-Oxoadipate | cytosol | 1.3.1.32 | WP_006116615.1 or WP_063353568.1 or WP_089179393.1 or WP_089179402.1 or WP_089179531.1 | -
maleylacetate reductase | H+ + NADH + 5-Methylmaleylacetate => NAD + 2-Methyl-3-oxoadipate | cytosol | 1.3.1.32 | WP_006116615.1 or WP_063353568.1 or WP_089179393.1 or WP_089179402.1 or WP_089179531.1 | -

Genes: WP_006116615.1, WP_063353568.1, WP_089179393.1, WP_089179402.1, WP_089179531.1